One subsystem of Model Exported from COBRA Toolbox (emilpaulitz/PCM), a genome-scale metabolic model of Arabidopsis thaliana: 6 reactions and 21 genes.

reaction | equation | compartment | EC | gene rule | PMID
isopentenyl-diphosphate Delta3-Delta2-isomerase | [PR0101] Isopentenyl_diphosphate <-> Dimethylallyl_diphosphate | chloroplast | 5.3.3.2 | IPP2 [AT3G02780] or IPP1 [AT5G16440] or lcl_NC_003074.8_prot_NP_001325698.1_385 or lcl_NC_003074.8_prot_NP_186927.1_384 or lcl_NC_003076.8_prot_NP_197148.3_2797 | -
1-deoxy-D-xylulose-5-phosphate_isomeroreductase | Nicotinamide adenine dinucleotide phosphate + 2-C-Methyl-D-erythritol_4-phosphate <-> Nicotinamide adenine dinucleotide phosphate - reduced + H+, proton + 1-Deoxy-D-xylulose_5-phosphate | chloroplast | 1.1.1.267 | DXR [AT5G62790] or lcl_NC_003076.8_prot_NP_001190600.1_10031 or lcl_NC_003076.8_prot_NP_201085.1_10030 | -
1-deoxy-D-xylulose-5-phosphate_synthase | Pyruvate + H+, proton + Glyceraldehyde 3-phosphate -> CO2, carbon dioxide + 1-Deoxy-D-xylulose_5-phosphate | chloroplast | 2.2.1.7 | DXPS1 [AT3G21500] or lcl_NC_003074.8_prot_NP_001327775.1_4037 or lcl_NC_003074.8_prot_NP_566686.2_4038 or lcl_NC_003074.8_prot_NP_850620.2_4039 or lcl_NC_003075.7_prot_NP_193291.1_2542 | -
2-C-methyl-D-erythritol 4-phosphate cytidylyltransferase | Cytidine triphosphate + H+, proton + 2-C-Methyl-D-erythritol_4-phosphate <-> Diphosphate, Pyrophosphate + 4-Cytidine_5-diphospho-2-C-methyl-D-erythritol | chloroplast | 2.7.7.60 | ISPD [AT2G02500] or lcl_NC_003071.7_prot_NP_001325418.1_288 or lcl_NC_003071.7_prot_NP_565286.1_289 | -
CDP-ME_kinase | Adenosine 5-triphosphate + 4-Cytidine_5-diphospho-2-C-methyl-D-erythritol -> Adenosine 5-diphosphate + H+, proton + 2-Phospho-4-cytidine_5-diphospho-2-C-methyl-D-erythritol | chloroplast | 2.7.1.148 | CDPMEK [AT2G26930] or lcl_NC_003071.7_prot_NP_180261.1_3471 | -
2-Phospho-4-(cytidine 5'-diphospho)-2-C-methyl-D-erythritol CMP-lyase (cyclizing) | 2-Phospho-4-cytidine_5-diphospho-2-C-methyl-D-erythritol -> Cytidine 5-monophosphate + 2-C-Methyl-D-erythritol 2 4-cyclodiphosphate | chloroplast | 4.6.1.12 | ISPF [AT1G63970] or lcl_NC_003070.9_prot_NP_001319313.1_9548 or lcl_NC_003070.9_prot_NP_850971.1_9547 | -

Genes: IPP2, IPP1, lcl_NC_003074.8_prot_NP_001325698.1_385, lcl_NC_003074.8_prot_NP_186927.1_384, lcl_NC_003076.8_prot_NP_197148.3_2797, ISPF, lcl_NC_003070.9_prot_NP_001319313.1_9548, lcl_NC_003070.9_prot_NP_850971.1_9547, DXPS1, lcl_NC_003074.8_prot_NP_001327775.1_4037, lcl_NC_003074.8_prot_NP_566686.2_4038, lcl_NC_003074.8_prot_NP_850620.2_4039, lcl_NC_003075.7_prot_NP_193291.1_2542, DXR, lcl_NC_003076.8_prot_NP_001190600.1_10031, lcl_NC_003076.8_prot_NP_201085.1_10030, ISPD, lcl_NC_003071.7_prot_NP_001325418.1_288, lcl_NC_003071.7_prot_NP_565286.1_289, CDPMEK, lcl_NC_003071.7_prot_NP_180261.1_3471

Subsystem: MetaCyc:methylerythritol phosphate pathway I